Citrate cycle (TCA cycle) in an organism or community that the file does not name
Subsystem of Methanobrevibacter_SEED_model (itsamit/Type-2-diabetes), a genome-scale metabolic model of an organism or community that the file does not name. It holds 5 reactions and 4 genes.
The model file names no subsystems; reactions are grouped by the subsystem or pathway that their identifiers have in BiGG, VMH, KEGG or MetaCyc, so a group may be only a fragment of its pathway.

reaction | equation | compartment | EC | gene rule | PMID
Succinate:CoA ligase (ADP-forming) | ATP + CoA + Succinate <=> ADP + Phosphate + Succinyl-CoA | cytosol_0 | 6.2.1.5 | fig|6666666.858544.peg.231 and fig|6666666.858544.peg.926 | -
acetyl CoA oxaloacetate C acetyltransferase thioester hydrolysing | CoA + H+ + Citrate <=> H2O + Acetyl-CoA + Oxaloacetate | cytosol_0 | 2.3.3.1, 2.3.3.16, 2.3.3.3 | fig|6666666.858544.peg.450 or fig|6666666.858544.peg.1248 | -
Malate Dehydrogenase | L-Malate + NAD <=> H+ + Oxaloacetate + NADH | cytosol_0 | 1.1.1.299, 1.1.1.37 | - | -
Isocitrate dehydrogenase (NAD+) | Isocitrate + NAD <=> CO2 + 2-Oxoglutarate + NADH | cytosol_0 | 1.1.1.286, 1.1.1.41 | - | -
Fumarase | L-Malate <=> H2O + Fumarate | cytosol_0 | 4.2.1.2 | - | -